Alternate Carbon Metabolism in Gemmatimonas phototrophica
Subsystem of KBase model GCF_000695095.2, a genome-scale metabolic model of Gemmatimonas phototrophica. It holds 6 reactions and 6 genes.
The model file names no subsystems; reactions are grouped by the subsystem or pathway that their identifiers have in BiGG, VMH, KEGG or MetaCyc, so a group may be only a fragment of its pathway.

reaction | equation | compartment | EC | gene rule | PMID
Lactose galactohydrolase | H2O + LACT <=> D-Glucose + Galactose | cytosol | 3.2.1.108, 3.2.1.23 | GEMMAAP_RS12790 | -
Amylomaltase (maltohexaose) | Maltose + Maltohexaose <=> D-Glucose + Maltoheptaose | cytosol | 2.4.1.25 | GEMMAAP_RS02820 | -
Glycolate oxidase | Glycolate + Ubiquinone-8 <=> Glyoxalate + Ubiquinol-8 | cytosol | - | GEMMAAP_RS03860 and GEMMAAP_RS03855 and GEMMAAP_RS03850 and GEMMAAP_RS03100 | -
Glycolate oxidase | Glycolate + Menaquinone 8 => Glyoxalate + Menaquinol 8 | cytosol | - | GEMMAAP_RS03860 and GEMMAAP_RS03855 and GEMMAAP_RS03850 and GEMMAAP_RS03100 | -
Glycolate oxidase | Glycolate + 2-Demethylmenaquinone 8 => Glyoxalate + 2-Demethylmenaquinol 8 | cytosol | - | GEMMAAP_RS03855 and GEMMAAP_RS03850 and GEMMAAP_RS03860 and GEMMAAP_RS03100 | -
UDP-N-acetyl-D-glucosamine pyrophosphohydrolase (periplasm) | 2 H+ + UMP + N-Acetyl-D-glucosamine1-phosphate => H2O + UDP-N-acetylglucosamine | cytosol | 3.6.1.45 | - | -